Cardiolipin Biosynthesis CL(i-14:0/a-13:0/i-17:0/a-13:0) (SMP0061027, PW061977)

Organism: Homo sapiens
Category: Disease

Reactions
1. NADH + Dihydroxyacetone phosphate + Hydrogen Ion => NAD + Glycerol 3-phosphate; catalyst: Glycerol-3-phosphate dehydrogenase [NAD(+)], cytoplasmic (GPD1)
2. Isotetradecanoyl-CoA + Glycerol 3-phosphate => Coenzyme A + LPA(i-14:0/0:0); catalyst: Glycerol-3-phosphate acyltransferase 1, mitochondrial (GPAM)
3. LPA(i-14:0/0:0) + Anteisotridecanoyl-CoA => Coenzyme A + PA(i-14:0/a-13:0); catalyst: 1-acyl-sn-glycerol-3-phosphate acyltransferase epsilon (AGPAT5)
4. Cytidine triphosphate + PA(i-14:0/a-13:0) => CDP-DG(i-14:0/a-13:0) + Pyrophosphate; catalyst: Phosphatidate cytidylyltransferase 2 (CDS2); EC 2.7.7.41
5. CDP-DG(i-14:0/a-13:0) + Glycerol 3-phosphate => Cytidine monophosphate + PGP(i-14:0/a-13:0); catalyst: CDP-diacylglycerol--glycerol-3-phosphate 3-phosphatidyltransferase, mitochondrial (PGS1); EC 2.7.8.5
6. Water + PGP(i-14:0/a-13:0) => PG(i-14:0/a-13:0) + Phosphate; catalyst: Phosphatidylglycerophosphatase and protein-tyrosine phosphatase 1 (PTPMT1)
7. CDP-DG(i-17:0/a-13:0) + PG(i-14:0/a-13:0) => Cytidine monophosphate + CL(i-14:0/a-13:0/i-17:0/a-13:0); catalyst: Cardiolipin synthase (CRLS1)

Linked pathways
Glycolysis via Dihydroxyacetone phosphate

Proteins
Phosphatidate cytidylyltransferase 2 (CDS2, O95674); Cardiolipin synthase (CRLS1, Q9UJA2); CDP-diacylglycerol--glycerol-3-phosphate 3-phosphatidyltransferase, mitochondrial (PGS1, Q32NB8); Glycerol-3-phosphate acyltransferase 1, mitochondrial (GPAM, Q9HCL2); Glycerol-3-phosphate dehydrogenase [NAD(+)], cytoplasmic (GPD1, P21695); Phosphatidylglycerophosphatase and protein-tyrosine phosphatase 1 (PTPMT1, Q8WUK0); 1-acyl-sn-glycerol-3-phosphate acyltransferase epsilon (AGPAT5, Q9NUQ2)

Metabolites
Anteisotridecanoyl-CoA; CDP-DG(i-14:0/a-13:0); CDP-DG(i-17:0/a-13:0); CL(i-14:0/a-13:0/i-17:0/a-13:0); Coenzyme A; Cytidine monophosphate; Cytidine triphosphate; Dihydroxyacetone phosphate; Glycerol 3-phosphate; Hydrogen Ion; Isotetradecanoyl-CoA; LPA(i-14:0/0:0); NAD; NADH; PA(i-14:0/a-13:0); PG(i-14:0/a-13:0); PGP(i-14:0/a-13:0); Phosphate; Pyrophosphate; Water

Description
Cardiolipin (CL) is an important component of the inner mitochondrial membrane where it constitutes about 20% of the total lipid composition. It is essential for the optimal function of numerous enzymes that are involved in mitochondrial energy metabolism. (Wikipedia) Cardiolipin biosynthesis occurs mainly in the mitochondria, but there also exists an alternative synthesis route for CDP-diacylglycerol that takes place in the endoplasmic reticulum. This second route may supplement this pathway. All membrane-localized enzymes are coloured dark green in the image. First, dihydroxyacetone phosphate (or glycerone phosphate) from glycolysis is used by the cytosolic enzyme glycerol-3-phosphate dehydrogenase [NAD(+)] to synthesize sn-glycerol 3-phosphate. Second, the mitochondrial outer membrane enzyme glycerol-3-phosphate acyltransferase esterifies an acyl-group to the sn-1 position of sn-glycerol 3-phosphate to form 1-acyl-sn-glycerol 3-phosphate (lysophosphatidic acid or LPA). Third, the enzyme 1-acyl-sn-glycerol-3-phosphate acyltransferase converts LPA into phosphatidic acid (PA or 1,2-diacyl-sn-glycerol 3-phosphate) by esterifying an acyl-group to the sn-2 position of the glycerol backbone. PA is then transferred to the inner mitochondrial membrane to continue cardiolipin synthesis. Fourth, magnesium-dependent phosphatidate cytidylyltransferase catalyzes the conversion of PA into CDP-diacylglycerol. Fifth, CDP-diacylglycerol--glycerol-3-phosphate 3-phosphatidyltransferase synthesizes phosphatidylglycerophosphate (PGP). Sixth, phosphatidylglycerophosphatase and protein-tyrosine phosphatase dephosphorylates PGP to form phosphatidylglycerol (PG). Last, cardiolipin synthase catalyzes the synthesis of cardiolipin by transferring a phosphatidyl group from a second CDP-diacylglycerol to PG. It requires a divalent metal cation cofactor. Newly synthesized cardiolipins undergo remodeling, a process carried out by the enzyme tafazzin. A mutated tafazzin gene disrupts this post-synthetic remodeling and causes Barth syndrome (BTHS), an X-linked human disease (PMID: 16973164). BTHS patients seem to lack acyl specificity and consequently, many potential cardiolipin species can exist (PMID: 16226238).

References
PMID 16678169, PMID 21173190, PMID 22409430, PMID 18238778, PMID 16460752, PMID 24549054, PMID 7772607, PMID 14702039, PMID 17974005